ecoli_k12-draft (kshitijtandon/fisabio-gapseq-workshop): N-acetyl-D-galactosamine degradation
Organism: an organism or community that the file does not name
7 reactions and 10 genes.

1. N-Acetyl-D-glucosamine-6-phosphate amidohydrolase, EC 3.5.1.25, 3.5.1.80
   H2O + N-Acetyl-D-glucosamine 6-phosphate -> Acetate + D-Glucosamine phosphate  (cytosol)
   Genes: NP_415203.1

2. N-Acetyl-D-galactosamine 6-phosphate amidohydrolase, EC 3.5.1.25, 3.5.1.80
   H2O + N-Acetyl-D-galactosamine 6-phosphate <-> Acetate + D-Galactosamine 6-phosphate  (cytosol)
   Genes: NP_415203.1

3. rxn11877, EC 5.3.1.-
   H2O + D-Galactosamine 6-phosphate -> H+ + NH3 + D-Tagatose 6-phosphate  (cytosol)
   Genes: NP_417605.1

4. ATP:D-tagatose-6-phosphate 1-phosphotransferase, EC 2.7.1.11
   ATP + D-Tagatose 6-phosphate -> H+ + ADP + D-Tagatose 1,6-biphosphate  (cytosol)
   Genes: NP_416237.3 or NP_416673.1 or NP_418351.1

5. D-tagatose 1,6-bisphosphate D-glyceraldehyde-3-phosphate-lyase (glycerone-phosphate-forming), EC 4.1.2.40
   D-Tagatose 1,6-biphosphate <-> Glycerone-phosphate + Glyceraldehyde3-phosphate  (cytosol)
   Genes: (NP_416598.1 or NP_417601.1) and (NP_416599.2 or NP_417606.1)

6. ATP:N-acetyl-D-galactosamine 1-phosphotransferase, EC 2.7.1.157, 2.7.1.162
   H+ + ATP + N-Acetyl-D-chondrosamine -> ADP + N-Acetyl-alpha-D-galactosamine 1-phosphate  (cytosol)
   Genes: NP_415637.1

7. n-acetyl galactosamine kinase
   ATP + N-Acetyl-D-chondrosamine -> ADP + N-Acetyl-D-galactosamine 6-phosphate  (cytosol)
   Genes: NP_415637.1

Genes: NP_416598.1, NP_417601.1, NP_416599.2, NP_417606.1, NP_415203.1, NP_416237.3, NP_416673.1, NP_418351.1, NP_417605.1, NP_415637.1